BU_carveme_hom (zimmmermann-kogadeeva-group/GEMsembler): Amino acids and related molecules
Organism: an organism or community that the file does not name
4 reactions and 4 genes.
The model file names no subsystems; reactions are grouped by the subsystem or pathway that their identifiers have in BiGG, VMH, KEGG or MetaCyc, so a group may be only a fragment of its pathway.

1. Imidazole glycerol 3 phosphate synthase, EC 2.4.2.-, 4.1.3.-
   L-Glutamine + 5-[(5-phospho-1-deoxyribulos-1-ylamino)methylideneamino]-1-(5-phosphoribosyl)imidazole-4-carboxamide -> 5-Amino-1-(5-Phospho-D-ribosyl)imidazole-4-carboxamide + D-erythro-1-(Imidazol-4-yl)glycerol 3-phosphate + L-Glutamate + H+  (cytosol)
   Genes: WP_005831425.1

2. Histidinol phosphate transaminase, EC 2.6.1.9
   L-Glutamate + 3-(Imidazol-4-yl)-2-oxopropyl phosphate <-> 2-Oxoglutarate + L-Histidinol phosphate  (cytosol)
   Genes: WP_005825966.1

3. Imidazolonepropionase, EC 3.5.2.7
   4-Imidazolone-5-propanoate + H2O -> N-Formimidoyl-L-glutamate  (cytosol)
   Genes: WP_005825653.1

4. L methionine S oxide reductase  trdrd, EC 1.8.4.13, 1.8.4.14
   L Methionine S oxide + Reduced thioredoxin -> H2O + L-Methionine + Oxidized thioredoxin  (cytosol)
   Genes: WP_225982599.1